No description (dengxiao01/model_contorl): Purine metabolism
Organism: Pseudomonas putida KT2440
3 reactions and 3 genes.
The model file names no subsystems; reactions are grouped by the subsystem or pathway that their identifiers have in BiGG, VMH, KEGG or MetaCyc, so a group may be only a fragment of its pathway.

1. mnxr106681, EC 3.5.3.4, 4.3.2.3
   urea + glyoxylate ⇌ (S)-ureidoglycolate  (generic compartment 1)
   Genes: allA;PP_4288

2. mnxr115623, EC 3.1.3.5
   a ribonucleoside + phosphate ⇌ a ribonucleoside 5'-phosphate + H2O  (generic compartment 1)
   Genes: surE;PP_1620

3. mnxr192576, EC 6.3.2.6
   (2S)-2-[5-amino-1-(5-phospho-beta-D-ribosyl)imidazole-4-carboxamido]succinate + 2 H(+) + ADP + phosphate ⇌ L-aspartate + ATP + 5-amino-1-(5-phospho-D-ribosyl)imidazole-4-carboxylate  (generic compartment 1)
   Genes: purC;PP_1240